RA8 (SystemsBioinformatics/pub-data): C4 photosynthetic carbon assimilation cycle, PEPCK type
Organism: Pseudomonas putida KT2440
4 reactions and 5 genes.

1. malate dehydrogenase (oxaloacetate-decarboxylating) (NADP+), EC 1.1.1.40
   (S)-malate + NADP+ -> CO2 + NADPH + pyruvate  (system)
   Genes: PP_5085

2. alanine:2-oxoglutarate aminotransferase;alanine aminotransferase;L-alanine:2-oxoglutarate aminotransferase;alanine transaminase;glutamatemdashpyruvate aminotransferase, EC 2.6.1.2
   2-oxoglutarate + L-alanine <-> L-glutamate + pyruvate  (system)
   Genes: PP_0817 or PP_1872

3. carbonate dehydratase;beta-carbonic anhydrase, EC 4.2.1.1
   hydrogencarbonate + H+ <-> CO2 + H2O  (system)
   Genes: PP_0100
   Evidence: PMID 2433278

4. phosphoenolpyruvate carboxylase, EC 4.1.1.31
   hydrogencarbonate + phosphoenolpyruvate -> oxaloacetate + phosphate  (system)
   Genes: PP_1505

Genes: PP_5085, PP_0100, PP_1505, PP_0817, PP_1872